Cardiolipin Biosynthesis CL(a-13:0/18:2(9Z,11Z)/i-16:0/i-21:0)[rac] (SMP0352739)

Organism: Homo sapiens
Category: Metabolite Pathway / Metabolic

Summary
Cardiolipin (CL) is an important component of the inner mitochondrial membrane where it constitutes about 20% of the total lipid composition. It is essential for the optimal function of numerous enzymes that are involved in mitochondrial energy metabolism (Wikipedia). Cardiolipin biosynthesis occurs mainly in the mitochondria, but there also exists an alternative synthesis route for CDP-diacylglycerol that takes place in the endoplasmic reticulum. This second route may supplement this pathway. All membrane-localized enzymes are coloured dark green in the image. First, dihydroxyacetone phosphate (or glycerone phosphate) from glycolysis is used by the cytosolic enzyme glycerol-3-phosphate dehydrogenase [NAD(+)] to synthesize sn-glycerol 3-phosphate. Second, the mitochondrial outer membrane enzyme glycerol-3-phosphate acyltransferase esterifies an acyl-group to the sn-1 position of sn-glycerol 3-phosphate to form 1-acyl-sn-glycerol 3-phosphate (lysophosphatidic acid or LPA). Third, the enzyme 1-acyl-sn-glycerol-3-phosphate acyltransferase converts LPA into phosphatidic acid (PA or 1,2-diacyl-sn-glycerol 3-phosphate) by esterifying an acyl-group to the sn-2 position of the glycerol backbone. PA is then transferred to the inner mitochondrial membrane to continue cardiolipin synthesis. Fourth, magnesium-dependent phosphatidate cytidylyltransferase catalyzes the conversion of PA into CDP-diacylglycerol. Fifth, CDP-diacylglycerol--glycerol-3-phosphate 3-phosphatidyltransferase synthesizes phosphatidylglycerophosphate (PGP). Sixth, phosphatidylglycerophosphatase and protein-tyrosine phosphatase dephosphorylates PGP to form phosphatidylglycerol (PG). Last, cardiolipin synthase catalyzes the synthesis of cardiolipin by transferring a phosphatidyl group from a second CDP-diacylglycerol to PG. It requires a divalent metal cation cofactor.

Reactions among these elements
1. Dihydroxyacetone phosphate + NADH => Glycerol 3-phosphate + NAD; catalyst: Glycerol-3-phosphate dehydrogenase [NAD(+)], cytoplasmic (GPD1)
2. Anteisotridecanoyl-CoA + Glycerol 3-phosphate => Coenzyme A + LysoPA(a-13:0/0:0); catalyst: Glycerol-3-phosphate acyltransferase (GPAM)
3. LysoPA(a-13:0/0:0) + (9Z,11Z)-Octadecadienoyl-CoA => PA(a-13:0/18:2(9Z,11Z)) + Coenzyme A; catalyst: 1-Acyl-sn-glycerol-3-phosphate acyltransferase epsilon (AGPAT5)
4. Cytidine triphosphate + PA(a-13:0/18:2(9Z,11Z)) => Pyrophosphate + CDP-DG(a-13:0/18:2(9Z,11Z)); catalyst: Phosphatidate cytidylyltransferase 2 (CDS2)
5. CDP-DG(a-13:0/18:2(9Z,11Z)) + Glycerol 3-phosphate => PGP(a-13:0/18:2(9Z,11Z)) + Cytidine monophosphate; catalyst: CDP-diacylglycerol--glycerol-3-phosphate 3-phosphatidyltransferase, mitochondrial (PGS1)

Proteins
Glycerol-3-phosphate dehydrogenase [NAD(+)], cytoplasmic (GPD1, P21695); 1-Acyl-sn-glycerol-3-phosphate acyltransferase epsilon (AGPAT5, Q9NUQ2); Phosphatidate cytidylyltransferase 2 (CDS2, O95674); CDP-diacylglycerol--glycerol-3-phosphate 3-phosphatidyltransferase, mitochondrial (PGS1, Q32NB8); Phosphatidylglycerophosphatase and protein-tyrosine phosphatase 1 (PTPMT1, Q8WUK0); Cardiolipin synthase (CRLS1, Q9UJA2); Glycerol-3-phosphate acyltransferase

Genes in the diagram
GPAM

Metabolites
(9Z,11Z)-Octadecadienoyl-CoA; Anteisotridecanoyl-CoA; CDP-DG(a-13:0/18:2(9Z,11Z)); CDP-DG(i-16:0/i-21:0); Coenzyme A; Cytidine monophosphate; Cytidine triphosphate; Dihydroxyacetone phosphate; Glycerol 3-phosphate; Hydrogen Ion; LysoPA(a-13:0/0:0); NAD; NADH; PA(a-13:0/18:2(9Z,11Z)); PG(16:0/16:0); PGP(a-13:0/18:2(9Z,11Z)); Phosphate; Pyrophosphate; Water

References
PMID 16678169, PMID 21173190, PMID 22409430, PMID 16460752, PMID 24549054, PMID 7772607, PMID 14702039, PMID 17974005